One subsystem of Saccharomyces cerevisiae S288C_GCF_000146045.2.faa (wupeng1998/PEAR), a genome-scale metabolic model of Saccharomyces cerevisiae S288C: 58 reactions and 83 genes.
The model file names no subsystems; reactions are grouped by the subsystem or pathway that their identifiers have in BiGG, VMH, KEGG or MetaCyc, so a group may be only a fragment of its pathway.

1. 4 aminobutyrate reversible transport in via proton symport
   4-Aminobutanoate [extracellular space] + H+ [extracellular space] → 4-Aminobutanoate [cytosol] + H+ [cytosol]
   Genes: NP_010071.1 or NP_014993.1

2. Acetoacetate transport via proton symport
   Acetoacetate [extracellular space] + H+ [extracellular space] → Acetoacetate [cytosol] + H+ [cytosol]
   Genes: NP_014274.1 or NP_014522.1 or NP_014951.4

3. Acetaldehyde reversible transport
   Acetaldehyde [extracellular space] ⇌ Acetaldehyde [cytosol]
   Genes: none (spontaneous)

4. Acetate reversible transport via proton symport
   Acetate [extracellular space] + H+ [extracellular space] → Acetate [cytosol] + H+ [cytosol]
   Genes: NP_009961.2 or NP_014522.1 or NP_014951.4

5. Acetate transporter
   Acetate [extracellular space] → Acetate [cytosol]
   Genes: NP_009936.1

6. Adenine transport in via proton symport
   Adenine [extracellular space] + H+ [extracellular space] → Adenine [cytosol] + H+ [cytosol]
   Genes: NP_010976.1 or NP_010981.3 or NP_010982.1 or NP_011329.1

7. L alanine reversible transport via proton symport
   L-Alanine [extracellular space] + H+ [extracellular space] → L-Alanine [cytosol] + H+ [cytosol]
   Genes: NP_009905.3 or NP_012965.3 or NP_014622.1 or NP_014993.1 or NP_015058.1

8. Alanine-Sodium symporter
   L-Alanine [extracellular space] + Sodium [extracellular space] → L-Alanine [cytosol] + Sodium [cytosol]
   Genes: NP_010850.1

9. L arganine reversible transport via proton symport
   L-Arginine [extracellular space] + H+ [extracellular space] → L-Arginine [cytosol] + H+ [cytosol]
   Genes: NP_010851.1 or NP_012965.3 or NP_014129.1

10. L-asparagine transport in via sodium symport
   L-Asparagine [extracellular space] + Sodium [extracellular space] → L-Asparagine [cytosol] + Sodium [cytosol]
   Genes: NP_010850.1

11. Biotin uptake
   Biotin [extracellular space] + H+ [extracellular space] → Biotin [cytosol] + H+ [cytosol]
   Genes: NP_011579.1 or NP_014274.1

12. Benzoate transport (diffusion)
   Benzoate [extracellular space] ⇌ Benzoate [cytosol]
   Genes: none (spontaneous)

13. CAATPS
   ATP [cytosol] + 2 Calcium [cytosol] + H2O [cytosol] → ADP [cytosol] + 2 Calcium [extracellular space] + H+ [extracellular space] + Phosphate [cytosol]
   Genes: NP_011509.1

14. Choline transport via proton symport
   Choline [extracellular space] + H+ [extracellular space] → Choline [cytosol] + H+ [cytosol]
   Genes: NP_011438.1

15. CO2 transporter via diffusion
   CO2 [extracellular space] ⇌ CO2 [cytosol]
   Genes: none (spontaneous)

16. L cysteine reversible transport via proton symport
   L-Cysteine [extracellular space] + H+ [extracellular space] → L-Cysteine [cytosol] + H+ [cytosol]
   Genes: NP_009624.4 or NP_009625.1 or NP_010331.3 or NP_010796.1 or NP_012965.3 or NP_014622.1

17. L-cysteine transport via diffusion (extracellular to cytosol)
   L-Cysteine [extracellular space] ⇌ L-Cysteine [cytosol]
   Genes: NP_013948.1

18. D lactate transport via proton symport
   H+ [extracellular space] + D-Lactate [extracellular space] → H+ [cytosol] + D-Lactate [cytosol]
   Genes: NP_012701.2 or NP_012705.1 or NP_014274.1 or NP_014522.1 or NP_014951.4

19. Iron  II  transport
   Fe2+ [extracellular space] → Fe2+ [cytosol]
   Genes: NP_013736.1 or NP_014052.1 or NP_015100.2

20. D-glucose transport in via proton symport
   D-Glucose [extracellular space] + H+ [extracellular space] → D-Glucose [cytosol] + H+ [cytosol]
   Genes: NP_014504.1

21. L glutamine reversible transport via proton symport
   L-Glutamine [extracellular space] + H+ [extracellular space] → L-Glutamine [cytosol] + H+ [cytosol]
   Genes: NP_009905.3 or NP_010796.1 or NP_012965.3 or NP_015058.1

22. Glycerol transport via channel
   Glycerol [cytosol] ⇌ Glycerol [extracellular space]
   Genes: NP_013057.1 or NP_116601.1

23. Glycine reversible transport via proton symport
   Glycine [extracellular space] + H+ [extracellular space] → Glycine [cytosol] + H+ [cytosol]
   Genes: NP_012965.3 or NP_014622.1 or NP_014993.1 or NP_015058.1

24. Glycine transport via sodium symport
   Glycine [extracellular space] + Sodium [extracellular space] → Glycine [cytosol] + Sodium [cytosol]
   Genes: NP_010850.1

25. Glutathione transport
   Reduced glutathione [cytosol] → Reduced glutathione [extracellular space]
   Genes: NP_012323.1

26. Guanine transport
   Guanine [extracellular space] ⇌ Guanine [cytosol]
   Genes: NP_015084.1

27. Guanine reversible transport via proton symport
   Guanine [extracellular space] + H+ [extracellular space] → Guanine [cytosol] + H+ [cytosol]
   Genes: NP_010976.1 or NP_010981.3 or NP_010982.1 or NP_011329.1

28. H2O transport via diffusion
   H2O [extracellular space] ⇌ H2O [cytosol]
   Genes: NP_013048.1 or NP_015518.1 or NP_116601.1 (can also be spontaneous)

29. Potassium reversible transport  via proton symport
   H+ [extracellular space] + Potassium [extracellular space] → H+ [cytosol] + Potassium [cytosol]
   Genes: NP_012406.1

30. L lysine reversible transport via proton symport
   H+ [extracellular space] + L-Lysine [extracellular space] → H+ [cytosol] + L-Lysine [cytosol]
   Genes: NP_012965.3 or NP_014131.1

31. L lactate reversible transport via proton symport
   H+ [extracellular space] + L-Lactate [extracellular space] → H+ [cytosol] + L-Lactate [cytosol]
   Genes: NP_012701.2 or NP_012705.1 or NP_014274.1 or NP_014522.1 or NP_014951.4

32. Maltose transport in via proton symport
   H+ [extracellular space] + Maltose [extracellular space] → H+ [cytosol] + Maltose [cytosol]
   Genes: NP_009857.1 or NP_010034.1 or NP_011805.3 or NP_012694.1

33. D mannose transport in via proton symport
   H+ [extracellular space] + D-Mannose [extracellular space] → H+ [cytosol] + D-Mannose [cytosol]
   Genes: NP_010036.1 or NP_010629.3 or NP_010630.1 or NP_010632.1 or NP_010845.1 or NP_011960.2 or NP_011962.1 or NP_011964.1 or NP_012316.1 or NP_012321.1 or NP_012692.3 or NP_013724.1 or NP_014470.1 or NP_014486.1 or NP_014504.1 or NP_116644.1

34. L methionine reversible transport via proton symport
   H+ [extracellular space] + L-Methionine [extracellular space] → H+ [cytosol] + L-Methionine [cytosol]
   Genes: NP_009624.4 or NP_009905.3 or NP_010331.3 or NP_010796.1 or NP_011569.1 or NP_011827.1 or NP_012965.3

35. Nicotinic acid transport
   Nicotinate [extracellular space] ⇌ Nicotinate [cytosol]
   Genes: NP_011776.1

36. Sodium proton antiporter  HNA is 11
   H+ [extracellular space] + Sodium [cytosol] → H+ [cytosol] + Sodium [extracellular space]
   Genes: NP_010744.3 or NP_013239.1

37. Ammonia reversible transport
   Ammonium [extracellular space] ⇌ Ammonium [cytosol]
   Genes: NP_011636.3 or NP_014257.1 or NP_015464.1

38. Ammonia transport  efflux  cytosol to extracellular
   Ammonium [cytosol] → Ammonium [extracellular space]
   Genes: NP_010672.1

39. Orntithine reversible transport in via proton symport
   H+ [extracellular space] + Ornithine [extracellular space] → H+ [cytosol] + Ornithine [cytosol]
   Genes: NP_010851.1 or NP_012965.3

40. L-phenylalanine transport via diffusion (extracellular to cytosol)
   L-Phenylalanine [extracellular space] ⇌ L-Phenylalanine [cytosol]
   Genes: NP_012701.2

41. Phosphate reversible transport via symport
   H+ [extracellular space] + Phosphate [extracellular space] → H+ [cytosol] + Phosphate [cytosol]
   Genes: NP_009855.1 or NP_009966.2 or NP_012337.1 or NP_013583.1 or NP_014410.3

42. Pantothenate reversible transport via proton symport
   H+ [extracellular space] + (R)-Pantothenate [extracellular space] → H+ [cytosol] + (R)-Pantothenate [cytosol]
   Genes: NP_009957.1

43. L proline reversible transport via proton symport
   H+ [extracellular space] + L-Proline [extracellular space] → H+ [cytosol] + L-Proline [cytosol]
   Genes: NP_012965.3 or NP_014993.1

44. Na+/Proline-L symporter
   Sodium [extracellular space] + L-Proline [extracellular space] → Sodium [cytosol] + L-Proline [cytosol]
   Genes: NP_010850.1

45. Pyruvate transport in via proton symport
   H+ [extracellular space] + Pyruvate [extracellular space] → H+ [cytosol] + Pyruvate [cytosol]
   Genes: NP_012705.1 or NP_014274.1 or NP_014522.1 or NP_014951.4

46. Spermidine transport in via proton antiport
   H+ [extracellular space] + Spermidine [cytosol] → H+ [cytosol] + Spermidine [extracellular space]
   Genes: NP_009952.2 or NP_013072.1 or NP_014916.1

47. Thiamine transport in via proton symport
   H+ [extracellular space] + Thiamin [extracellular space] → H+ [cytosol] + Thiamin [cytosol]
   Genes: NP_013338.1 or NP_014714.1 or NP_014835.3

48. Thymine reversible transport via facilated diffusion
   Thymine [extracellular space] ⇌ Thymine [cytosol]
   Genes: NP_015084.1

49. L-tyrosine transport
   L-Tyrosine [extracellular space] ⇌ L-Tyrosine [cytosol]
   Genes: NP_012701.2

50. Uracil transport via facilated diffusion
   Uracil [extracellular space] ⇌ Uracil [cytosol]
   Genes: NP_015084.1

51. Urea transport via facilitate diffusion
   Urea [extracellular space] ⇌ Urea [cytosol]
   Genes: NP_116601.1

52. Uridine transport in via proton symport
   H+ [extracellular space] + Uridine [extracellular space] → H+ [cytosol] + Uridine [cytosol]
   Genes: NP_009380.1 or NP_009511.1

53. D xylose reversible transport
   D-Xylose [extracellular space] ⇌ D-Xylose [cytosol]
   Genes: NP_009800.1

Boundary reactions, cytosol, both ways: (R)-Propane-1,2-diol; 2 methylbutyraldehyde; Phenylacetaldehyde.

Boundary reactions, extracellular space, both ways: L Arabinitol; Protoheme.

Subsystem: Transport, extracellular